De Novo Triacylglycerol Biosynthesis TG(a-21:0/15:0/i-21:0) (SMP0110450, PW111493)

Organism: Bos taurus
Category: Metabolic

Summary
A triglyceride (TG, triacylglycerol, TAG, or triacylglyceride) is an ester derived from glycerol and three fatty acids. Triglycerides are the main constituents of body fat in humans and other animals, as well as vegetable fat. They are also present in the blood to enable the bidirectional transference of adipose fat and blood glucose from the liver, and are a major component of human skin oils (Wikipedia). De novo biosynthesis of triglycerides is also known as the phosphatidic acid pathway, and it is mainly associated with the liver and adipose tissue. All membrane-localized enzymes are coloured dark green in the image. First, dihydroxyacetone phosphate (or glycerone phosphate) from glycolysis is used by the cytosolic enzyme glycerol-3-phosphate dehydrogenase [NAD(+)] to synthesize sn-glycerol 3-phosphate. Second, the mitochondrial outer membrane enzyme glycerol-3-phosphate acyltransferase esterifies an acyl-group to the sn-1 position of sn-glycerol 3-phosphate to form 1-acyl-sn-glycerol 3-phosphate (lysophosphatidic acid or LPA). The next three steps are localized to the endoplasmic reticulum membrane. The enzyme 1-acyl-sn-glycerol-3-phosphate acyltransferase converts LPA into phosphatidic acid (1,2-diacyl-sn-glycerol 3-phosphate) by esterifying an acyl-group to the sn-2 position of the glycerol backbone. Next, magnesium-dependent phosphatidate phosphatase catalyzes the conversion of phosphatidic acid into diacylglycerol. Last, the enzyme diacylglycerol O-acyltransferase synthesizes triacylglycerol from diacylglycerol and a fatty acyl-CoA.

Reactions
1. NADH + Dihydroxyacetone phosphate + Hydrogen Ion => NAD + Glycerol 3-phosphate; enzyme: Glycerol-3-phosphate dehydrogenase [NAD(+)], cytoplasmic (GPD1)
2. Anteisoheneicosanoyl-CoA + Glycerol 3-phosphate => Coenzyme A + LPA(a-21:0/0:0); enzyme: Dihydroxyacetone phosphate acyltransferase (GNPAT)
3. Transport: LPA(a-21:0/0:0) [Mitochondrial Outer Membrane] => LPA(a-21:0/0:0) [Endoplasmic Reticulum Membrane]
4. Pentadecanoyl-CoA + LPA(a-21:0/0:0) => Coenzyme A + PA(a-21:0/15:0); enzyme: 1-acyl-sn-glycerol-3-phosphate acyltransferase alpha (AGPAT1)
5. Water + PA(a-21:0/15:0) => DG(a-21:0/15:0/0:0) + Phosphate; enzyme: Lipin 1 (LPIN1)
6. DG(a-21:0/15:0/0:0) + Isoheneicosanoyl-CoA => TG(a-21:0/15:0/i-21:0) + Coenzyme A; enzyme: Diacylglycerol O-acyltransferase 1 (DGAT1)

Linked pathways
Glycolysis via Dihydroxyacetone phosphate

Proteins
Glycerol-3-phosphate dehydrogenase [NAD(+)], cytoplasmic (GPD1, Q5EA88); Dihydroxyacetone phosphate acyltransferase (GNPAT, A4IF87); Lipin 1 (LPIN1, E1BPE8); Diacylglycerol O-acyltransferase 1 (DGAT1, Q8MK44); 1-acyl-sn-glycerol-3-phosphate acyltransferase alpha (AGPAT1, Q95JH2)

Metabolites
Anteisoheneicosanoyl-CoA; Coenzyme A; DG(a-21:0/15:0/0:0); Dihydroxyacetone phosphate; Glycerol 3-phosphate; Hydrogen Ion; Isoheneicosanoyl-CoA; LPA(a-21:0/0:0); NAD; NADH; PA(a-21:0/15:0); Pentadecanoyl-CoA; Phosphate; TG(a-21:0/15:0/i-21:0); Water